One subsystem of AGORA2 Enterococcus faecalis UAA1489, a genome-scale metabolic model of Enterococcus faecalis UAA1489, version 2.01: 11 reactions and 9 genes.

1. NAD Kinase, EC 2.7.1.23
   ATP + NAD+ -> ADP + H+ + NADP+  (cytosol)
   Genes: UA9_RS17005

2. NAD kinase (dTTP), EC 2.7.1.23
   dTTP + NAD+ -> dTDP + H+ + NADP+  (cytosol)
   Genes: UA9_RS17005

3. NADH peroxidase
   Hydrogen peroxide + H+ + NADH -> 2 H2O + NAD+  (cytosol)
   Genes: UA9_RS13760

4. Purine-Nucleoside Phosphorylase, EC 2.4.2.-, 2.4.2.1
   phosphate + N-Ribosylnicotinamide <-> H+ + Nicotinamide + alpha-D-Ribose 1-phosphate  (cytosol)
   Genes: (UA9_RS05080 or UA9_RS05075) or UA9_RS05075

5. nicotinamidase, EC 3.5.1.19
   H2O + Nicotinamide -> Nicotinate + Ammonium  (cytosol)
   Genes: UA9_RS19485

6. NAPRTase, EC 2.4.2.11
   H+ + Nicotinate + 5-Phospho-alpha-D-ribose 1-diphosphate -> Nicotinate D-ribonucleotide + Diphosphate  (cytosol)
   Genes: UA9_RS16695

7. Nicotinate-Nucleotide Adenylyltransferase, EC 2.7.7.1, 2.7.7.18
   ATP + H+ + Nicotinate D-ribonucleotide -> Deamino-NAD+ + Diphosphate  (cytosol)
   Genes: 1158976.3.2716_4.peg

8. NAD synthase (nh3), EC 6.3.1.5, 6.3.5.1
   ATP + Deamino-NAD+ + Ammonium -> AMP + H+ + NAD+ + Diphosphate  (cytosol)
   Genes: 1158976.3.2522.peg

9. Nicotinate-nucleotide dimethylbenzimidazole phosphoribosyltransferase, EC 2.4.2.21
   5,6-Dimethylbenzimidazole + Nicotinate D-ribonucleotide -> N1-(5-Phospho-alpha-D-ribosyl)-5,6-dimethylbenzimidazole + H+ + Nicotinate  (cytosol)

10. nucleotide phosphatase, EC 2.4.2.1
   H+ + Nicotinate + alpha-D-Ribose 1-phosphate <-> Nicotinate D-ribonucleoside + phosphate  (cytosol)
   Genes: UA9_RS05075 or UA9_RS05080

11. Nicotinate D-Ribonucleotide Phosphohydrolase, EC 3.1.3.-, 3.1.3.5
   H2O + Nicotinate D-ribonucleotide -> Nicotinate D-ribonucleoside + phosphate  (cytosol)
   Genes: UA9_RS04635

Subsystem: NAD metabolism